Flavonoid, isoflavonoid, and polyphenol metabolism in Escherichia coli EC4421
Subsystem of AGORA2 Escherichia coli EC4421, a genome-scale metabolic model of Escherichia coli EC4421, version 2.01. It holds 24 reactions and 21 genes.

1. S-Adenosyl-L-methionine:zymosterol C-methyltransferase
   S-Adenosyl-L-methionine + zymosterol <-> S-Adenosyl-L-homocysteine + Fecosterol + H+  (cytosol)
   Genes: WP_000816232.1 or ECEC4421_RS08445

2. S-Adenosyl-L-methionine: Cycloartenol Methyltransferase
   S-Adenosyl-L-methionine + Cycloartenol <-> 24-Methylenecycloartanol + S-Adenosyl-L-homocysteine + H+  (cytosol)
   Genes: WP_000816232.1 or ECEC4421_RS08445

3. S-Adenosyl-L-methionine:cytochrome-c-L-lysine N6-methyltransferase
   Protein N6,N6-dimethyl-L-lysine + S-Adenosyl-L-methionine <-> Protein N6,N6,N6-trimethyl-L-lysine + S-Adenosyl-L-homocysteine  (cytosol)
   Genes: ECEC4421_RS11350

4. S-Adenosyl-L-methionine:calmodulin-L-lysine N6-methyltransferase
   S-Adenosyl-L-methionine + Calmodulin L-lysine <-> S-Adenosyl-L-homocysteine + Calmodulin N6-methyl-L-lysine + H+  (cytosol)
   Genes: ECEC4421_RS11350

5. S-adenosyl-L-methionine:16-methoxy-2,3-dihydro-3-hydroxytabersonine N-methyltransferase
   16-Methoxy-2,3-dihydro-3-hydroxytabersonine + S-Adenosyl-L-methionine <-> S-Adenosyl-L-homocysteine + Deacetoxyvindoline + H+  (cytosol)
   Genes: WP_000805473.1 or ECEC4421_RS24215

6. S-Adenosyl-L-methionine:5,7,4-trihydroxyflavone 4-O-methyltransferase
   S-Adenosyl-L-methionine + Apigenin <-> Acacetin + S-Adenosyl-L-homocysteine + H+  (cytosol)
   Genes: ECEC4421_RS14490 or WP_000098902.1

7. hydroxycinnamoyl-CoA:anthocyanidin 3,5-diglucoside 5-O-glucoside-6-O-hydroxycinnamoyltransferase
   Caffeoyl-CoA + Pelargonidin 3,5-di-beta-D-glucoside <-> CoA + H+ + Pelargonidin 3-glucoside 5-caffeoylglucoside  (cytosol)
   Genes: ECEC4421_RS03760

8. hydroxycinnamoyl-CoA:anthocyanidin 3,5-diglucoside 5-O-glucoside-6-O-hydroxycinnamoyltransferase
   Caffeoyl-CoA + Delphinidin 3,5-diglucoside <-> CoA + Delphinidin 3-glucoside 5-caffoyl-glucoside + H+  (cytosol)
   Genes: ECEC4421_RS03760

9. hydroxycinnamoyl-CoA:anthocyanidin 3,5-diglucoside 5-O-glucoside-6-O-hydroxycinnamoyltransferase
   4-coumaroyl-CoA(4-) + Pelargonidin 3,5-di-beta-D-glucoside <-> Pelargonidin 3-O-beta-D-glucoside 5-O-(6-coumaroyl-beta-D-glucoside) + CoA  (cytosol)
   Genes: ECEC4421_RS03760

10. hydroxycinnamoyl-CoA:anthocyanidin 3,5-diglucoside 5-O-glucoside-6-O-hydroxycinnamoyltransferase
   4-coumaroyl-CoA(4-) + Delphinidin 3,5-diglucoside <-> Delphinidin 3-O-beta-D-glucoside 5-O-(6-coumaroyl-beta-D-glucoside) + CoA  (cytosol)
   Genes: ECEC4421_RS03760

11. hydroxycinnamoyl-CoA:anthocyanidin 3,5-diglucoside 5-O-glucoside-6-O-hydroxycinnamoyltransferase
   Caffeoyl-CoA + Cyanin <-> Cyanidin 3-glucoside 5-caffeoylglucoside + CoA + H+  (cytosol)
   Genes: ECEC4421_RS03760

12. hydroxycinnamoyl-CoA:anthocyanidin 3,5-diglucoside 5-O-glucoside-6-O-hydroxycinnamoyltransferase
   4-coumaroyl-CoA(4-) + Cyanin <-> Cyanidin 3-O-beta-D-glucoside 5-O-(6-coumaroyl-beta-D-glucoside) + CoA  (cytosol)
   Genes: ECEC4421_RS03760

13. Kievitone-hydrate hydro-lyase
   Kievitone hydrate <-> H2O + Kievitone  (cytosol)
   Genes: ECEC4421_RS16340

14. 4-Methylumbelliferyl-acetate acylhydrolase
   4-Methylumbelliferyl acetate + H2O <-> Acetate + H+ + Hymecromone  (cytosol)
   Genes: WP_000801803.1 or ECEC4421_RS22315

15. Malonyl-CoA:anthranilate N-malonyltransferase
   anthranilate + Malonyl-CoA <-> CoA + N-Malonylanthranilate  (cytosol)
   Genes: WP_001186649.1 or ECEC4421_RS24070

16. (R)-mandelate:NAD+ 2-oxidoreductase
   NAD+ + (R)-Mandelate <-> Benzoylformate + H+ + NADH  (cytosol)
   Genes: ECEC4421_RS05580 or WP_000799956.1

17. Orsellinate carboxy-lyase
   H+ + Orsellinate <-> CO2 + Orcinol  (cytosol)
   Genes: WP_000863205.1

18. quercetin:oxygen 2,3-oxidoreductase (decyclizing)
   O2 + Quercetin <-> 2-Protocatechoylphloroglucinolcarboxylate + carbon monoxide  (cytosol)
   Genes: WP_000639806.1

19. (R)-(+)-Citronellal:NAD+ Oxidoreductase
   H2O + NAD+ + (R)-(+)-Citronellal <-> Citronellate + 2 H+ + NADH  (cytosol)
   Genes: WP_000799956.1 or ECEC4421_RS05580

20. (S)-(-)-Citronellal:NAD+ Oxidoreductase
   H2O + NAD+ + (S)-3,7-Dimethyloct-6-enal <-> Citronellate + 2 H+ + NADH  (cytosol)
   Genes: WP_000799956.1 or ECEC4421_RS05580

21. thiomorpholine-3-carboxylate:NADP+ 5,6-oxidoreductase
   NADP+ + Thiomorpholine 3-carboxylate <-> 3,4-Dehydrothiomorpholine-3-carboxylate + H+ + NADPH  (cytosol)
   Genes: WP_001028088.1 or ECEC4421_RS19875

22. thiomorpholine-3-carboxylate:NAD+ 5,6-oxidoreductase
   NAD+ + Thiomorpholine 3-carboxylate <-> 3,4-Dehydrothiomorpholine-3-carboxylate + H+ + NADH  (cytosol)
   Genes: WP_001028088.1 or ECEC4421_RS19875

23. violaxanthin-neoxanthin isomerase (epoxide-opening)
   Violaxanthin <-> Neoxanthin  (cytosol)
   Genes: ECEC4421_RS21020 or ECEC4421_RS00585

24. violaxanthin-neoxanthin isomerase (epoxide-opening)
   9-cis-Neoxanthin <-> 9-cis-Violaxanthin  (cytosol)
   Genes: ECEC4421_RS21020 or ECEC4421_RS00585

Genes: WP_000816232.1, ECEC4421_RS08445, ECEC4421_RS11350, ECEC4421_RS03760, ECEC4421_RS16340, WP_000801803.1, ECEC4421_RS22315, WP_001186649.1, ECEC4421_RS24070, WP_000805473.1, ECEC4421_RS24215, ECEC4421_RS05580, WP_000799956.1, WP_000863205.1, WP_000639806.1, ECEC4421_RS14490, WP_000098902.1, WP_001028088.1, ECEC4421_RS19875, ECEC4421_RS21020, ECEC4421_RS00585